One subsystem of L_lactis_NZ9000 (DriesClose/Validation-PaRMMoSaHN), a genome-scale metabolic model of an organism or community that the file does not name: 8 reactions and 8 genes.

1. chorismate pyruvate-lyase (amino-accepting; anthranilate-forming), EC 4.1.3.27
   NH3 + Chorismate → H2O + H+ + Pyruvate + Anthranilate  (cytosol)
   Genes: KDHFCO_05410 and (KDHFCO_05415 or KDHFCO_06030)

2. N-(5-Phospho-D-ribosyl)anthranilate:pyrophosphate phosphoribosyl-transferase, EC 2.4.2.18
   PRPP + Anthranilate → PPi + H+ + N-5-phosphoribosyl-anthranilate  (cytosol)
   Genes: KDHFCO_05420

3. N-(5-Phospho-beta-D-ribosyl)anthranilate ketol-isomerase, EC 5.3.1.24
   N-5-phosphoribosyl-anthranilate ⇌ 1-(2-carboxyphenylamino)-1-deoxyribulose 5-phosphate  (cytosol)
   Genes: KDHFCO_06760

4. 1-(2-Carboxyphenylamino)-1-deoxy-D-ribulose-5-phosphate carboxy-lyase(cyclizing), EC 4.1.1.48
   H+ + 1-(2-carboxyphenylamino)-1-deoxyribulose 5-phosphate → H2O + CO2 + Indoleglycerol phosphate  (cytosol)
   Genes: KDHFCO_05445

5. (1S,2R)-1-C-(indol-3-yl)glycerol 3-phosphate D-glyceraldehyde-3-phosphate-lyase, EC 4.2.1.20
   Indoleglycerol phosphate ⇌ indol + Glyceraldehyde3-phosphate  (cytosol)
   Genes: KDHFCO_05460 and KDHFCO_05465

6. L-serine hydro-lyase (adding indole; L-tryptophan-forming), EC 4.2.1.20
   L-Serine + indol → H2O + L-Tryptophan  (cytosol)
   Genes: KDHFCO_05460 and KDHFCO_05465

7. L-serine hydro-lyase [adding 1-C-(indol-3-yl)glycerol 3-phosphate; L-tryptophan and glyceraldehyde-3-phosphate-forming], EC 4.2.1.20
   L-Serine + Indoleglycerol phosphate → H2O + L-Tryptophan + Glyceraldehyde3-phosphate  (cytosol)
   Genes: KDHFCO_05460 and KDHFCO_05465

8. Chorismate pyruvate-lyase (amino-accepting), EC 4.1.3.27
   L-Glutamine + Chorismate → H+ + Pyruvate + L-Glutamate + Anthranilate  (cytosol)
   Genes: KDHFCO_05410 and (KDHFCO_05415 or KDHFCO_06030)

Subsystem: TRPSYN-PWY2